Pathway: Aminoacyl-tRNA biosynthesis - Methylobacterium sp. NI91
KEGG pathway meni00970
Organism: Methylobacterium sp. NI91 (Prokaryotes > Bacteria > Alphaproteobacteria > Methylobacterium)
Projected from a reference pathway through KEGG orthologs, so not all of it need apply to this organism.
Class: Genetic Information Processing > Translation

[Reactions]
  L-Tyrosine => L-Tyrosyl-tRNA(Tyr). ATP + L-Tyrosine + tRNA(Tyr) <=> AMP + Diphosphate + L-Tyrosyl-tRNA(Tyr) (R02918, EC 6.1.1.1). Catalysed by tyrosyl-tRNA synthetase: GU700_13670.
  L-Alanine => L-Alanyl-tRNA. ATP + L-Alanine + tRNA(Ala) <=> AMP + Diphosphate + L-Alanyl-tRNA (R03038, EC 6.1.1.7). Catalysed by alanyl-tRNA synthetase: alaS (GU700_11755).
  L-Arginine => L-Arginyl-tRNA(Arg). ATP + L-Arginine + tRNA(Arg) <=> AMP + Diphosphate + L-Arginyl-tRNA(Arg) (R03646, EC 6.1.1.19). Catalysed by arginyl-tRNA synthetase: GU700_15695.
  L-Asparaginyl-tRNA(Asn) => L-Aspartyl-tRNA(Asn). L-Asparaginyl-tRNA(Asn) + L-Glutamate + Orthophosphate + ADP <=> L-Aspartyl-tRNA(Asn) + L-Glutamine + ATP + H2O (R04212, EC 6.3.5.6). Catalysed by aspartyl-tRNA(Asn)/glutamyl-tRNA(Gln) amidotransferase subunit A: gatA (GU700_15345); aspartyl-tRNA(Asn)/glutamyl-tRNA(Gln) amidotransferase subunit B: gatB (GU700_14055); aspartyl-tRNA(Asn)/glutamyl-tRNA(Gln) amidotransferase subunit C: gatC (GU700_15340).
  L-Cysteine => L-Cysteinyl-tRNA(Cys). ATP + L-Cysteine + tRNA(Cys) <=> AMP + Diphosphate + L-Cysteinyl-tRNA(Cys) (R03650, EC 6.1.1.16). Catalysed by cysteinyl-tRNA synthetase: GU700_23810.
  Glutaminyl-tRNA => L-Glutamyl-tRNA(Gln). Glutaminyl-tRNA + L-Glutamate + Orthophosphate + ADP <=> L-Glutamyl-tRNA(Gln) + L-Glutamine + ATP + H2O (R03905, EC 6.3.5.7). Catalysed by aspartyl-tRNA(Asn)/glutamyl-tRNA(Gln) amidotransferase subunit A: gatA; aspartyl-tRNA(Asn)/glutamyl-tRNA(Gln) amidotransferase subunit B: gatB; aspartyl-tRNA(Asn)/glutamyl-tRNA(Gln) amidotransferase subunit C: gatC.
  Glycine => Glycyl-tRNA(Gly). ATP + Glycine + tRNA(Gly) <=> AMP + Diphosphate + Glycyl-tRNA(Gly) (R03654, EC 6.1.1.14). Catalysed by glycyl-tRNA synthetase alpha chain: GU700_14265; glycyl-tRNA synthetase beta chain: GU700_14250.
  L-Histidine => L-Histidyl-tRNA(His). ATP + L-Histidine + tRNA(His) <=> AMP + Diphosphate + L-Histidyl-tRNA(His) (R03655, EC 6.1.1.21). Catalysed by histidyl-tRNA synthetase: GU700_07845.
  L-Isoleucine => L-Isoleucyl-tRNA(Ile). ATP + L-Isoleucine + tRNA(Ile) <=> AMP + Diphosphate + L-Isoleucyl-tRNA(Ile) (R03656, EC 6.1.1.5). Catalysed by isoleucyl-tRNA synthetase: GU700_10525.
  L-Leucine => L-Leucyl-tRNA. ATP + L-Leucine + tRNA(Leu) <=> AMP + Diphosphate + L-Leucyl-tRNA (R03657, EC 6.1.1.4). Catalysed by leucyl-tRNA synthetase: GU700_07725.
  L-Lysine => L-Lysyl-tRNA. ATP + L-Lysine + tRNA(Lys) <=> AMP + Diphosphate + L-Lysyl-tRNA (R03658, EC 6.1.1.6). Catalysed by lysyl-tRNA synthetase, class I: GU700_13630.
  L-Methionine => L-Methionyl-tRNA. ATP + L-Methionine + tRNA(Met) <=> AMP + Diphosphate + L-Methionyl-tRNA (R03659, EC 6.1.1.10). Catalysed by methionyl-tRNA synthetase: GU700_20655.
  L-Methionyl-tRNA + 10-Formyltetrahydrofolate <=> Tetrahydrofolate + N-Formylmethionyl-tRNA (R03940, EC 2.1.2.9). Catalysed by methionyl-tRNA formyltransferase: GU700_04640, GU700_07430, GU700_11455.
  L-Phenylalanine => L-Phenylalanyl-tRNA(Phe). ATP + L-Phenylalanine + tRNA(Phe) <=> AMP + Diphosphate + L-Phenylalanyl-tRNA(Phe) (R03660, EC 6.1.1.20). Catalysed by phenylalanyl-tRNA synthetase alpha chain: pheS (GU700_07460); phenylalanyl-tRNA synthetase beta chain: GU700_07455.
  L-Proline => L-Prolyl-tRNA(Pro). ATP + L-Proline + tRNA(Pro) <=> AMP + Diphosphate + L-Prolyl-tRNA(Pro) (R03661, EC 6.1.1.15). Catalysed by prolyl-tRNA synthetase: GU700_04720.
  L-Serine => L-Seryl-tRNA(Ser). ATP + L-Serine + tRNA(Ser) <=> AMP + Diphosphate + L-Seryl-tRNA(Ser) (R03662, EC 6.1.1.11). Catalysed by seryl-tRNA synthetase: serS (GU700_20940).
  L-Threonine => L-Threonyl-tRNA(Thr). ATP + L-Threonine + tRNA(Thr) <=> AMP + Diphosphate + L-Threonyl-tRNA(Thr) (R03663, EC 6.1.1.3). Catalysed by threonyl-tRNA synthetase: thrS (GU700_10505).
  L-Tryptophan => L-Tryptophanyl-tRNA(Trp). ATP + L-Tryptophan + tRNA(Trp) <=> AMP + Diphosphate + L-Tryptophanyl-tRNA(Trp) (R03664, EC 6.1.1.2). Catalysed by tryptophanyl-tRNA synthetase: trpS (GU700_01565).
  L-Valine => L-Valyl-tRNA(Val). ATP + L-Valine + tRNA(Val) <=> AMP + Diphosphate + L-Valyl-tRNA(Val) (R03665, EC 6.1.1.9). Catalysed by valyl-tRNA synthetase: GU700_23550.
  L-Aspartate => L-Aspartyl-tRNA(Asp). tRNA(Asp) + L-Aspartate + ATP <=> L-Aspartyl-tRNA(Asp) + Diphosphate + AMP (R05577, EC 6.1.1.12). Catalysed by aspartyl-tRNA synthetase: aspS (GU700_19775).
  L-Glutamate => L-Glutamyl-tRNA(Glu). tRNA(Glu) + L-Glutamate + ATP <=> L-Glutamyl-tRNA(Glu) + Diphosphate + AMP (R05578, EC 6.1.1.17). Catalysed by glutamyl-tRNA synthetase: GU700_23490, GU700_23850.
  L-Serine => L-Seryl-tRNA(Sec). ATP + L-Serine + tRNA(Sec) <=> AMP + Diphosphate + L-Seryl-tRNA(Sec) (R08218, EC 6.1.1.11). Catalysed by seryl-tRNA synthetase: serS.

[Other genes on the map]
  GU700_02425: tRNA-Ala [K14218]
  GU700_03260: tRNA-Ala [K14218]
  GU700_04380: tRNA-Ala [K14218]
  GU700_04500: tRNA-Ala [K14218]
  GU700_06180: tRNA-Ala [K14218]
  GU700_11085: tRNA-Ala [K14218]
  GU700_18175: tRNA-Ala [K14218]
  GU700_05685: tRNA-Arg [K14219]
  GU700_06195: tRNA-Arg [K14219]
  GU700_19090: tRNA-Arg [K14219]
  GU700_23575: tRNA-Asn [K14220]
  GU700_04815: tRNA-Asp [K14221]
  GU700_23570: tRNA-Cys [K14222]
  GU700_17110: tRNA-Gln [K14223]
  GU700_21505: tRNA-Gln [K14223]
  GU700_00640: tRNA-Glu [K14224]
  GU700_04355: tRNA-Glu [K14224]
  GU700_02330: tRNA-Gly [K14225]
  GU700_07285: tRNA-Gly [K14225]
  GU700_16090: tRNA-Gly [K14225]
  GU700_12695: tRNA-His [K14226]
  GU700_02430: tRNA-Ile [K14227]
  GU700_03265: tRNA-Ile [K14227]
  GU700_04385: tRNA-Ile [K14227]
  GU700_04505: tRNA-Ile [K14227]
  GU700_06185: tRNA-Ile [K14227]
  GU700_03150: tRNA-Leu [K14228]
  GU700_09915: tRNA-Leu [K14228]
  GU700_10915: tRNA-Leu [K14228]
  GU700_20795: tRNA-Leu [K14228]
  GU700_21585: tRNA-Leu [K14228]
  GU700_14110: tRNA-Lys [K14229]
  GU700_24330: tRNA-Lys [K14229]
  GU700_00595: tRNA-Met [K14230]
  GU700_02410: tRNA-Met [K14230]
  GU700_03245: tRNA-Met [K14230]
  GU700_04365: tRNA-Met [K14230]
  GU700_04485: tRNA-Met [K14230]
  GU700_06165: tRNA-Met [K14230]
  GU700_17165: tRNA-Ile [K14230]
  GU700_11900: tRNA-Phe [K14231]
  GU700_14430: tRNA-Pro [K14232]
  GU700_19085: tRNA-Pro [K14232]
  GU700_22615: tRNA-Pro [K14232]
  GU700_01475: tRNA-Ser [K14233]
  GU700_01815: tRNA-Ser [K14233]
  GU700_03210: tRNA-Ser [K14233]
  GU700_17655: tRNA-Ser [K14233]
  GU700_09540: tRNA-Thr [K14234]
  GU700_11915: tRNA-Thr [K14234]
  GU700_24860: tRNA-Thr [K14234]
  GU700_19725: tRNA-Trp [K14235]
  GU700_01520: tRNA-Val [K14237]
  GU700_08635: tRNA-Val [K14237]
  GU700_10940: tRNA-Val [K14237]
